AGORA2 Escherichia coli STEC S1191: Cholesterol metabolism
Organism: Escherichia coli STEC S1191
4 reactions and 3 genes.

1. Dimethylallyltranstransferase, EC 2.5.1.1
   Dimethylallyl diphosphate + Isopentenyl diphosphate → Geranyl diphosphate + Diphosphate  (cytosol)
   Genes: unknown gene and BC61_RS04605 and BC61_RS19945 and unknown gene

2. Geranyltranstransferase, EC 2.5.1.10
   Geranyl diphosphate + Isopentenyl diphosphate → Farnesyl diphosphate + Diphosphate  (cytosol)
   Genes: unknown gene and BC61_RS04605 and unknown gene and BC61_RS19945

3. Farnesyltranstransferase, EC 2.5.1.29
   Farnesyl diphosphate + Isopentenyl diphosphate → 2-trans,6-trans,10-trans-geranylgeranyl diphosphate(3-) + Diphosphate  (cytosol)
   Genes: BC61_RS04605

4. Farnesyltranstransferase (Trans, Trans, Cis-Geranylgeranyl Diphosphate-Generating), EC 2.5.1.-
   Farnesyl diphosphate + Isopentenyl diphosphate → Diphosphate + trans,trans,cis-Geranylgeranyl diphosphate  (cytosol)
   Genes: BC61_RS21105

Genes: BC61_RS04605, BC61_RS19945, BC61_RS21105